One subsystem of AGORA2 Aeromonas hydrophila 14, a genome-scale metabolic model of Aeromonas hydrophila 14, version 2.01: 11 reactions and 16 genes.

1. 2-dehydro-3-deoxy-6-phosphogalactonate aldolase, EC 4.1.2.21
   2-Dehydro-3-deoxy-D-galactonate 6-phosphate <-> Glyceraldehyde 3-phosphate + Pyruvate  (cytosol)
   Genes: WP_005305573.1 or IC34_RS06280

2. Tagatose-bisphosphate aldolase, EC 4.1.2.40
   D-Tagatose 1,6-biphosphate <-> Dihydroxyacetone phosphate + Glyceraldehyde 3-phosphate  (cytosol)
   Genes: IC34_RS20680

3. UTP-Glucose-1-Phosphate Uridylyltransferase, EC 2.7.7.9
   D-Glucose 1-phosphate + H+ + UTP <-> Diphosphate + UDPglucose  (cytosol)
   Genes: WP_005309577.1 or IC34_RS19300

4. UDPglucose 4-Epimerase, EC 5.1.3.2
   UDPglucose <-> UDP-D-galactose(2-)  (cytosol)
   Genes: IC34_RS07320 or WP_017764832.1 or IC34_RS02695 or WP_017764074.1

5. Galactose-1-Phosphate Uridylyltransferase, EC 2.7.7.10, 2.7.7.64
   D-galactopyranose 1-phosphate + H+ + UTP <-> Diphosphate + UDP-D-galactose(2-)  (cytosol)
   Genes: WP_026139111.1 or IC34_RS02700

6. 3-Ketolactose galactohydrolase
   3-Ketolactose + H2O <-> 3-Keto-beta-D-galactose + beta D-glucose  (cytosol)
   Genes: IC34_RS02685

7. b-galactosidase, EC 3.2.1.23
   H2O + Lactose -> D-Galactose + D-glucose  (cytosol)
   Genes: IC34_RS02685 or IC34_RS02685

8. D-Galactose:NAD+ 1-oxidoreductase
   D-Galactose + H+ + NADH <-> galactitol + NAD+  (cytosol)
   Genes: WP_026139087.1

9. D-Galactose:NADP+ 1-Oxidoreductase, EC 1.1.1.21
   D-Galactose + H+ + NADPH <-> galactitol + NADP+  (cytosol)
   Genes: WP_026139087.1

10. Galactokinase, EC 2.7.1.6
   ATP + D-Galactose -> ADP + D-galactopyranose 1-phosphate + H+  (cytosol)
   Genes: WP_017764834.1 or IC34_RS02705

11. 1,4-Lactone hydroxyacylhydrolase
   1,4-Lactone + H2O <-> 4-Hydroxyacid + H+  (cytosol)
   Genes: WP_017765283.1

Subsystem: Galactose metabolism